Pathway: Biosynthesis of secondary metabolites - Pollutimonas thiosulfatoxidans (part 1 of 2)
KEGG pathway pus01110
Organism: Pollutimonas thiosulfatoxidans (Prokaryotes > Bacteria > Betaproteobacteria > Pollutimonas)
Derived from the reference map by orthology, which does not show that the pathway is active here.
Only part of this genome's gene assignments is listed here.
Class: Pathway map

Histidine biosynthesis, PRPP => histidine (module M00026, complete in this genome):
(1) 5-Phospho-alpha-D-ribose 1-diphosphate <=> 1-(5-Phospho-D-ribosyl)-ATP. Reaction R01071.
(2) 1-(5-Phospho-D-ribosyl)-ATP <=> Phosphoribosyl-AMP. 1-(5-Phospho-D-ribosyl)-ATP + H2O <=> Phosphoribosyl-AMP + Diphosphate (R04035, EC 3.6.1.31). Catalysed by phosphoribosyl-ATP pyrophosphohydrolase: CKA81_13705.
(3) Phosphoribosyl-AMP <=> 5-(5-Phospho-D-ribosylaminoformimino)-1-(5-phosphoribosyl)-imidazole-4-carboxamide. Phosphoribosyl-AMP + H2O <=> 5-(5-Phospho-D-ribosylaminoformimino)-1-(5-phosphoribosyl)-imidazole-4-carboxamide (R04037, EC 3.5.4.19). Catalysed by phosphoribosyl-AMP cyclohydrolase: CKA81_13700.
(4) 5-(5-Phospho-D-ribosylaminoformimino)-1-(5-phosphoribosyl)-imidazole-4-carboxamide <=> N-(5'-Phospho-D-1'-ribulosylformimino)-5-amino-1-(5''-phospho-D-ribosyl)-4-imidazolecarboxamide (R04640, EC 5.3.1.16). Catalysed by phosphoribosylformimino-5-aminoimidazole carboxamide ribotide isomerase: hisA (CKA81_13690).
(5) N-(5'-Phospho-D-1'-ribulosylformimino)-5-amino-1-(5''-phospho-D-ribosyl)-4-imidazolecarboxamide <=> D-erythro-1-(Imidazol-4-yl)glycerol 3-phosphate. N-(5'-Phospho-D-1'-ribulosylformimino)-5-amino-1-(5''-phospho-D-ribosyl)-4-imidazolecarboxamide + L-Glutamine <=> D-erythro-1-(Imidazol-4-yl)glycerol 3-phosphate + 1-(5'-Phosphoribosyl)-5-amino-4-imidazolecarboxamide + L-Glutamate (R04558, EC 4.3.2.10). Catalysed by imidazole glycerol-phosphate synthase subunit HisH: hisH (CKA81_13345), hisH (CKA81_13685).
(6) D-erythro-1-(Imidazol-4-yl)glycerol 3-phosphate <=> 3-(Imidazol-4-yl)-2-oxopropyl phosphate. Reaction R03457.
(7) 3-(Imidazol-4-yl)-2-oxopropyl phosphate <=> L-Histidinol phosphate. Reaction R03243.
(8) L-Histidinol phosphate <=> L-Histidinol. Reaction R03013.
(9) L-Histidinol <=> L-Histidinal. L-Histidinol + NAD+ <=> L-Histidinal + NADH + H+ (R03012, EC 1.1.1.23). Catalysed by histidinol dehydrogenase: hisD (CKA81_13675).
(10) L-Histidinal <=> L-Histidine. L-Histidinal + H2O + NAD+ <=> L-Histidine + NADH + H+ (R01163, EC 1.1.1.23). Catalysed by histidinol dehydrogenase: hisD.

Glyoxylate cycle (module M00012, complete in this genome):
(1) Acetyl-CoA + Oxaloacetate <=> Citrate. Citrate + CoA <=> Acetyl-CoA + H2O + Oxaloacetate (R00351, EC 2.3.3.1, 2.3.3.5). Catalysed by citrate synthase: gltA (CKA81_08115); 2-methylcitrate synthase: CKA81_08160.
(2) Citrate <=> cis-Aconitate. Citrate <=> cis-Aconitate + H2O (R01325, EC 4.2.1.3). Catalysed by aconitate hydratase: acnA (CKA81_15485); aconitate hydratase 2 / 2-methylisocitrate dehydratase: acnB (CKA81_08185).
(3) cis-Aconitate <=> Isocitrate. Isocitrate <=> cis-Aconitate + H2O (R01900, EC 4.2.1.3). Catalysed by aconitate hydratase: acnA; aconitate hydratase 2 / 2-methylisocitrate dehydratase: acnB.
(4) Isocitrate <=> Glyoxylate. Isocitrate <=> Succinate + Glyoxylate (R00479, EC 4.1.3.1). Catalysed by isocitrate/methylisocitrate lyase: CKA81_07045.
(5) Acetyl-CoA + Glyoxylate <=> (S)-Malate. (S)-Malate + CoA <=> Acetyl-CoA + H2O + Glyoxylate (R00472, EC 2.3.3.9). Catalysed by malate synthase: CKA81_14250.
(6) (S)-Malate <=> Oxaloacetate. (S)-Malate + NAD+ <=> Oxaloacetate + NADH + H+ (R00342, EC 1.1.1.37). Catalysed by malate dehydrogenase: CKA81_08150.

Leucine biosynthesis, 2-oxoisovalerate => 2-oxoisocaproate (module M00432, complete in this genome):
(1) 3-Methyl-2-oxobutanoic acid + Acetyl-CoA <=> alpha-Isopropylmalate. alpha-Isopropylmalate + CoA <=> Acetyl-CoA + 3-Methyl-2-oxobutanoic acid + H2O (R01213, EC 2.3.3.13). Catalysed by 2-isopropylmalate synthase: leuA (CKA81_14020).
(2) alpha-Isopropylmalate <=> (2R,3S)-3-Isopropylmalate. alpha-Isopropylmalate <=> 2-Isopropylmaleate + H2O (R03968, EC 4.2.1.33). Catalysed by 3-isopropylmalate/(R)-2-methylmalate dehydratase large subunit: leuC (CKA81_05060); 3-isopropylmalate/(R)-2-methylmalate dehydratase small subunit: leuD (CKA81_05065). Then: (2R,3S)-3-Isopropylmalate <=> 2-Isopropylmaleate + H2O (R04001, EC 4.2.1.33). Catalysed by 3-isopropylmalate/(R)-2-methylmalate dehydratase large subunit: leuC; 3-isopropylmalate/(R)-2-methylmalate dehydratase small subunit: leuD.
(3) (2R,3S)-3-Isopropylmalate => 4-Methyl-2-oxopentanoate. (2R,3S)-3-Isopropylmalate + NAD+ <=> (2S)-2-Isopropyl-3-oxosuccinate + NADH + H+ (R04426, EC 1.1.1.85). Catalysed by 3-isopropylmalate dehydrogenase: leuB (CKA81_05070). Then: 4-Methyl-2-oxopentanoate + CO2 <=> (2S)-2-Isopropyl-3-oxosuccinate (R01652). Non-enzymatic.

dTDP-L-Rha biosynthesis, Glc-1P => dTDP-L-Rha (module M00793, complete in this genome):
(1) D-Glucose 1-phosphate <=> dTDP-glucose. dTTP + D-Glucose 1-phosphate <=> Diphosphate + dTDP-glucose (R02328, EC 2.7.7.24). Catalysed by glucose-1-phosphate thymidylyltransferase: rfbA (CKA81_13215).
(2) dTDP-glucose <=> dTDP-4-oxo-6-deoxy-D-glucose. dTDP-glucose <=> dTDP-4-oxo-6-deoxy-D-glucose + H2O (R06513, EC 4.2.1.46). Catalysed by dTDP-glucose 4,6-dehydratase: CKA81_13395.
(3) dTDP-4-oxo-6-deoxy-D-glucose <=> dTDP-4-dehydro-beta-L-rhamnose (R06514, EC 5.1.3.13). Catalysed by dTDP-4-dehydrorhamnose 3,5-epimerase: rfbC (CKA81_13485).
(4) dTDP-4-dehydro-beta-L-rhamnose <=> dTDP-L-rhamnose. dTDP-L-rhamnose + NADP+ <=> dTDP-4-dehydro-beta-L-rhamnose + NADPH + H+ (R02777, EC 1.1.1.133). Catalysed by dTDP-4-dehydrorhamnose reductase: rfbD (CKA81_13480).

Tryptophan biosynthesis, chorismate => tryptophan (module M00023, complete in this genome):
(1) Chorismate <=> Anthranilate. Reaction R00985 or R00986.
(2) Anthranilate <=> N-(5-Phospho-D-ribosyl)anthranilate. N-(5-Phospho-D-ribosyl)anthranilate + Diphosphate <=> Anthranilate + 5-Phospho-alpha-D-ribose 1-diphosphate (R01073, EC 2.4.2.18). Catalysed by anthranilate phosphoribosyltransferase: trpD (CKA81_12220).
(3) N-(5-Phospho-D-ribosyl)anthranilate <=> 1-(2-Carboxyphenylamino)-1-deoxy-D-ribulose 5-phosphate. Reaction R03509.
(4) 1-(2-Carboxyphenylamino)-1-deoxy-D-ribulose 5-phosphate <=> Indoleglycerol phosphate. 1-(2-Carboxyphenylamino)-1-deoxy-D-ribulose 5-phosphate <=> Indoleglycerol phosphate + CO2 + H2O (R03508, EC 4.1.1.48). Catalysed by indole-3-glycerol phosphate synthase: CKA81_12225.
(5) Indoleglycerol phosphate <=> L-Tryptophan. L-Serine + Indoleglycerol phosphate <=> L-Tryptophan + D-Glyceraldehyde 3-phosphate + H2O (R02722, EC 4.2.1.20). Catalysed by tryptophan synthase beta chain: trpB (CKA81_02265).

Phenylalanine biosynthesis, chorismate => phenylpyruvate => phenylalanine (module M00024, complete in this genome):
(1) Chorismate <=> Prephenate (R01715, EC 5.4.99.5). Catalysed by chorismate mutase / prephenate dehydratase: pheA (CKA81_07245).
(2) Prephenate <=> Phenylpyruvate. Prephenate <=> Phenylpyruvate + H2O + CO2 (R01373, EC 4.2.1.51). Catalysed by chorismate mutase / prephenate dehydratase: pheA.
(3) Phenylpyruvate <=> L-Phenylalanine. L-Phenylalanine + 2-Oxoglutarate <=> Phenylpyruvate + L-Glutamate (R00694, EC 2.6.1.57). Catalysed by aromatic-amino-acid transaminase: CKA81_04070.

Photorespiration (module M00532, partly present):
(1) D-Ribulose 1,5-bisphosphate <=> 2-Phosphoglycolate + 3-Phospho-D-glycerate. Reaction R03140.
(2) 2-Phosphoglycolate <=> Glycolate. 2-Phosphoglycolate + H2O <=> Glycolate + Orthophosphate (R01334, EC 3.1.3.18). Catalysed by phosphoglycolate phosphatase: CKA81_02295, CKA81_12205.
(3) Glycolate + Oxygen <=> Glyoxylate + Hydrogen peroxide (R00475, EC 1.1.3.15). Catalysed by glycolate dehydrogenase FAD-linked subunit: CKA81_07480; glycolate dehydrogenase FAD-binding subunit: CKA81_07475; glycolate dehydrogenase iron-sulfur subunit: CKA81_07470.
(4) Hydrogen peroxide <=> Oxygen. 2 Hydrogen peroxide <=> Oxygen + 2 H2O (R00009, EC 1.11.1.6). Catalysed by catalase: CKA81_04920.
(5) From the product of step 3: Glyoxylate + L-Glutamate <=> 2-Oxoglutarate + Glycine. Glycine + 2-Oxoglutarate <=> Glyoxylate + L-Glutamate (R00372, EC 2.6.1.44). Catalysed by alanine-glyoxylate transaminase / serine-glyoxylate transaminase / serine-pyruvate transaminase: CKA81_01905.
  Alternative to step 5: Glyoxylate => Glycine. L-Alanine + Glyoxylate <=> Pyruvate + Glycine (R00369, EC 2.6.1.44). Catalysed by alanine-glyoxylate transaminase / serine-glyoxylate transaminase / serine-pyruvate transaminase: CKA81_01905.
(6) Glycine <=> L-Serine. 5,10-Methylenetetrahydrofolate + Glycine + H2O <=> Tetrahydrofolate + L-Serine (R00945, EC 2.1.2.1). Catalysed by glycine hydroxymethyltransferase: glyA (CKA81_10755).
(7) L-Serine + Glyoxylate <=> Hydroxypyruvate + Glycine (R00588, EC 2.6.1.45). Catalysed by alanine-glyoxylate transaminase / serine-glyoxylate transaminase / serine-pyruvate transaminase: CKA81_01905.
(8) Hydroxypyruvate <=> D-Glycerate. D-Glycerate + NAD+ <=> Hydroxypyruvate + NADH + H+ (R01388, EC 1.1.1.29, 1.1.1.81). Catalysed by glycerate dehydrogenase: CKA81_05615; glyoxylate/hydroxypyruvate/2-ketogluconate reductase: CKA81_01410; glyoxylate/hydroxypyruvate reductase: CKA81_07585. Alternatively: D-Glycerate + NADP+ <=> Hydroxypyruvate + NADPH + H+ (R01392, EC 1.1.1.79, 1.1.1.81). Catalysed by glyoxylate/hydroxypyruvate/2-ketogluconate reductase: CKA81_01410; glyoxylate/hydroxypyruvate reductase: CKA81_07585.
(9) D-Glycerate <=> 3-Phospho-D-glycerate. Reaction R01514.
(10) From the product of step 7: Glycine <=> Ammonia. Glycine + Tetrahydrofolate + NAD+ <=> 5,10-Methylenetetrahydrofolate + Ammonia + CO2 + NADH + H+ (R01221, EC 1.4.1.27). Catalysed by glycine cleavage system P protein (glycine dehydrogenase): gcvP (CKA81_00425); dihydrolipoyl dehydrogenase: lpdA (CKA81_04315), lpdA (CKA81_06150), CKA81_06195, lpdA (CKA81_08095), CKA81_08790; glycine cleavage system T protein (aminomethyltransferase): gcvT (CKA81_00415); glycine cleavage system H protein: gcvH (CKA81_00420).

Trehalose biosynthesis, D-glucose-1P => trehalose (module M00565, partly present):
(1) D-Glucose 1-phosphate <=> ADP-glucose. Reaction R00948.
(2) ADP-glucose <=> Amylose. ADP-glucose + Amylose <=> ADP + Amylose (R02421, EC 2.4.1.21). Catalysed by starch synthase: CKA81_15660.
(3) Amylose <=> Starch (R02110, EC 2.4.1.18). Catalysed by 1,4-alpha-glucan branching enzyme: CKA81_15675.
(4) Starch <=> Maltodextrin. Starch + n H2O <=> (n+1) Maltodextrin (R11261, EC 3.2.1.68). Catalysed by isoamylase: glgX (CKA81_15680).
(5) Maltodextrin <=> 1-alpha-D-[(1->4)-alpha-D-Glucosyl](n-1)-alpha-D-glucopyranoside (R01824, EC 5.4.99.15). Catalysed by (1->4)-alpha-D-glucan 1-alpha-D-glucosylmutase: treY (CKA81_15695).
(6) 1-alpha-D-[(1->4)-alpha-D-Glucosyl](n-1)-alpha-D-glucopyranoside <=> alpha,alpha-Trehalose. 1-alpha-D-[(1->4)-alpha-D-Glucosyl](n-1)-alpha-D-glucopyranoside + H2O <=> alpha,alpha-Trehalose + Maltodextrin (R11256, EC 3.2.1.141). Catalysed by maltooligosyltrehalose trehalohydrolase: treZ (CKA81_15685).

Siroheme biosynthesis, glutamyl-tRNA => siroheme (module M00846, partly present):
(1) L-Glutamyl-tRNA(Glu) <=> (S)-4-Amino-5-oxopentanoate. Reaction R04109.
(2) (S)-4-Amino-5-oxopentanoate <=> 5-Aminolevulinate. 5-Aminolevulinate <=> (S)-4-Amino-5-oxopentanoate (R02272, EC 5.4.3.8). Catalysed by glutamate-1-semialdehyde 2,1-aminomutase: hemL (CKA81_10985).
(3) 5-Aminolevulinate <=> Porphobilinogen. Reaction R00036.
(4) Porphobilinogen <=> Hydroxymethylbilane. Reaction R00084.
(5) Hydroxymethylbilane <=> Uroporphyrinogen III. Hydroxymethylbilane <=> Uroporphyrinogen III + H2O (R03165, EC 4.2.1.75). Catalysed by uroporphyrinogen-III synthase: CKA81_06535.
(6) Uroporphyrinogen III <=> Precorrin 2. 2 S-Adenosyl-L-methionine + Uroporphyrinogen III <=> 2 S-Adenosyl-L-homocysteine + Precorrin 2 (R03194, EC 2.1.1.107). Catalysed by uroporphyrin-III C-methyltransferase / precorrin-2 dehydrogenase / sirohydrochlorin ferrochelatase: cobA (CKA81_09050).
(7) Precorrin 2 <=> Sirohydrochlorin. Precorrin 2 + NAD+ <=> Sirohydrochlorin + NADH + H+ (R03947, EC 1.3.1.76). Catalysed by uroporphyrin-III C-methyltransferase / precorrin-2 dehydrogenase / sirohydrochlorin ferrochelatase: cobA.
(8) Sirohydrochlorin <=> Siroheme. Siroheme + 2 H+ <=> Fe2+ + Sirohydrochlorin (R02864, EC 4.99.1.4). Catalysed by uroporphyrin-III C-methyltransferase / precorrin-2 dehydrogenase / sirohydrochlorin ferrochelatase: cobA.

Ornithine-ammonia cycle (module M00978, partly present):
(1) Ammonia <=> L-Glutamine. ATP + L-Glutamate + Ammonia <=> ADP + Orthophosphate + L-Glutamine (R00253, EC 6.3.1.2). Catalysed by glutamine synthetase: glnA (CKA81_05475).
(2) L-Glutamine <=> Carbamoyl phosphate. 2 ATP + L-Glutamine + HCO3- + H2O <=> 2 ADP + Orthophosphate + L-Glutamate + Carbamoyl phosphate (R00575, EC 6.3.5.5). Catalysed by carbamoyl-phosphate synthase large subunit: carB (CKA81_09370).
(3) Carbamoyl phosphate <=> L-Citrulline. Carbamoyl phosphate + L-Ornithine <=> Orthophosphate + L-Citrulline (R01398, EC 2.1.3.3). Catalysed by ornithine carbamoyltransferase: argF (CKA81_03735).
(4) L-Citrulline <=> N-(L-Arginino)succinate. ATP + L-Citrulline + L-Aspartate <=> AMP + Diphosphate + N-(L-Arginino)succinate (R01954, EC 6.3.4.5). Catalysed by argininosuccinate synthase: CKA81_03730.
(5) N-(L-Arginino)succinate <=> L-Arginine. N-(L-Arginino)succinate <=> Fumarate + L-Arginine (R01086, EC 4.3.2.1). Catalysed by argininosuccinate lyase: argH (CKA81_06390).
(6) L-Arginine <=> CO2 + Ammonia. Reaction R13308.

Threonine biosynthesis, aspartate => homoserine => threonine (module M00018, partly present):
(1) L-Aspartate <=> 4-Phospho-L-aspartate. Reaction R00480.
(2) 4-Phospho-L-aspartate <=> L-Aspartate 4-semialdehyde. L-Aspartate 4-semialdehyde + Orthophosphate + NADP+ <=> 4-Phospho-L-aspartate + NADPH + H+ (R02291, EC 1.2.1.11). Catalysed by aspartate-semialdehyde dehydrogenase: asd (CKA81_05075).
(3) L-Aspartate 4-semialdehyde <=> L-Homoserine. L-Homoserine + NAD+ <=> L-Aspartate 4-semialdehyde + NADH + H+ (R01773, EC 1.1.1.3). Catalysed by homoserine dehydrogenase: CKA81_07865. Alternatively: L-Homoserine + NADP+ <=> L-Aspartate 4-semialdehyde + NADPH + H+ (R01775, EC 1.1.1.3). Catalysed by homoserine dehydrogenase: CKA81_07865.
(4) L-Homoserine <=> O-Phospho-L-homoserine. ATP + L-Homoserine <=> ADP + O-Phospho-L-homoserine (R01771, EC 2.7.1.39). Catalysed by homoserine kinase type II: CKA81_05020.
(5) O-Phospho-L-homoserine <=> L-Threonine. Reaction R01466.

Further reactions:
  Geranylgeranyl diphosphate <=> Prephytoene diphosphate. 2 Geranylgeranyl diphosphate <=> Diphosphate + Prephytoene diphosphate (R02065, EC 2.5.1.32). Catalysed by 15-cis-phytoene synthase: hpnD (CKA81_07840).
  Prephytoene diphosphate <=> 15-cis-Phytoene. Prephytoene diphosphate <=> Diphosphate + 15-cis-Phytoene (R04218, EC 2.5.1.32). Catalysed by 15-cis-phytoene synthase: hpnD.
  Acetyl-CoA <=> Acetoacetyl-CoA. 2 Acetyl-CoA <=> CoA + Acetoacetyl-CoA (R00238, EC 2.3.1.9). Catalysed by acetyl-CoA C-acetyltransferase: CKA81_00350, CKA81_06275, CKA81_09240, CKA81_12795, CKA81_14145, CKA81_14635.
  Pyruvate <=> (S)-2-Acetolactate. (S)-2-Acetolactate + CO2 <=> 2 Pyruvate (R00226, EC 2.2.1.6). Catalysed by acetolactate synthase I/III small subunit: CKA81_01780.
  (R)-2,3-Dihydroxy-3-methylbutanoate <=> 3-Methyl-2-oxobutanoic acid. (R)-2,3-Dihydroxy-3-methylbutanoate <=> 3-Methyl-2-oxobutanoic acid + H2O (R04441, EC 4.2.1.9). Catalysed by dihydroxy-acid dehydratase: CKA81_15435, ilvD (CKA81_16470).
  2-Oxobutanoate <=> (S)-2-Aceto-2-hydroxybutanoate. Pyruvate + 2-Oxobutanoate <=> (S)-2-Aceto-2-hydroxybutanoate + CO2 (R08648, EC 2.2.1.6). Catalysed by acetolactate synthase I/III small subunit: CKA81_01780.
  (R)-2,3-Dihydroxy-3-methylpentanoate <=> (S)-3-Methyl-2-oxopentanoic acid. (R)-2,3-Dihydroxy-3-methylpentanoate <=> (S)-3-Methyl-2-oxopentanoic acid + H2O (R05070, EC 4.2.1.9). Catalysed by dihydroxy-acid dehydratase: CKA81_15435, ilvD.
  GTP <=> 2,5-Diamino-6-(5-phospho-D-ribosylamino)pyrimidin-4(3H)-one. GTP + 4 H2O <=> Formate + 2,5-Diamino-6-(5-phospho-D-ribosylamino)pyrimidin-4(3H)-one + 2 Orthophosphate (R00425, EC 3.5.4.25). Catalysed by GTP cyclohydrolase II: ribA (CKA81_07350); 3,4-dihydroxy 2-butanone 4-phosphate synthase / GTP cyclohydrolase II: ribB (CKA81_10200).
  2,5-Diamino-6-(5-phospho-D-ribosylamino)pyrimidin-4(3H)-one <=> 5-Amino-6-(5'-phosphoribosylamino)uracil. 2,5-Diamino-6-(5-phospho-D-ribosylamino)pyrimidin-4(3H)-one + H2O <=> 5-Amino-6-(5'-phosphoribosylamino)uracil + Ammonia (R03459, EC 3.5.4.26). Catalysed by diaminohydroxyphosphoribosylaminopyrimidine deaminase / 5-amino-6-(5-phosphoribosylamino)uracil reductase: ribD (CKA81_10745).
  5-Amino-6-(5'-phosphoribosylamino)uracil <=> 5-Amino-6-(5'-phospho-D-ribitylamino)uracil. 5-Amino-6-(5'-phospho-D-ribitylamino)uracil + NADP+ <=> 5-Amino-6-(5'-phosphoribosylamino)uracil + NADPH + H+ (R03458, EC 1.1.1.193). Catalysed by diaminohydroxyphosphoribosylaminopyrimidine deaminase / 5-amino-6-(5-phosphoribosylamino)uracil reductase: ribD.
  D-Ribulose 5-phosphate <=> L-3,4-Dihydroxybutan-2-one 4-phosphate. D-Ribulose 5-phosphate <=> L-3,4-Dihydroxybutan-2-one 4-phosphate + Formate (R07281, EC 4.1.99.12). Catalysed by 3,4-dihydroxy 2-butanone 4-phosphate synthase / GTP cyclohydrolase II: ribB.
  Riboflavin <=> FMN. ATP + Riboflavin <=> ADP + FMN (R00549, EC 2.7.1.26). Catalysed by riboflavin kinase / FMN adenylyltransferase: ribF (CKA81_03900).
  FMN <=> FAD. ATP + FMN <=> Diphosphate + FAD (R00161, EC 2.7.7.2). Catalysed by riboflavin kinase / FMN adenylyltransferase: ribF.
  Demethylmenaquinol <=> Menaquinol. Demethylmenaquinol + S-Adenosyl-L-methionine <=> Menaquinol + S-Adenosyl-L-homocysteine (R09736, EC 2.1.1.163). Catalysed by demethylmenaquinone methyltransferase / 2-methoxy-6-polyprenyl-1,4-benzoquinol methylase: CKA81_16050.
  Chorismate <=> 4-Hydroxybenzoate. 4-Hydroxybenzoate + Pyruvate <=> Chorismate (R01302, EC 4.1.3.40). Catalysed by chorismate lyase: CKA81_06370.
  2-Methoxy-6-all-trans-polyprenyl-1,4-benzoquinol <=> 5-Methoxy-2-methyl-3-(all-trans-polyprenyl)benzene-1,4-diol. S-Adenosyl-L-methionine + 2-Methoxy-6-all-trans-polyprenyl-1,4-benzoquinol <=> S-Adenosyl-L-homocysteine + 5-Methoxy-2-methyl-3-(all-trans-polyprenyl)benzene-1,4-diol (R09737, EC 2.1.1.201). Catalysed by demethylmenaquinone methyltransferase / 2-methoxy-6-polyprenyl-1,4-benzoquinol methylase: CKA81_16050.
  2-C-Methyl-D-erythritol 4-phosphate <=> 4-(Cytidine 5'-diphospho)-2-C-methyl-D-erythritol. 2-C-Methyl-D-erythritol 4-phosphate + CTP <=> 4-(Cytidine 5'-diphospho)-2-C-methyl-D-erythritol + Diphosphate (R05633, EC 2.7.7.60). Catalysed by 2-C-methyl-D-erythritol 4-phosphate cytidylyltransferase: CKA81_02105.
  Indoleglycerol phosphate <=> Indole. Indoleglycerol phosphate <=> Indole + D-Glyceraldehyde 3-phosphate (R02340, EC 4.2.1.20). Catalysed by tryptophan synthase beta chain: trpB.
  meso-2,6-Diaminoheptanedioate <=> L-Lysine. meso-2,6-Diaminoheptanedioate <=> L-Lysine + CO2 (R00451, EC 4.1.1.20). Catalysed by diaminopimelate decarboxylase: lysA (CKA81_14780).
  3-Dehydroquinate <=> 3-Dehydroshikimate. 3-Dehydroquinate <=> 3-Dehydroshikimate + H2O (R03084, EC 4.2.1.10). Catalysed by 3-dehydroquinate dehydratase II: aroQ (CKA81_10905).
  Shikimate 3-phosphate <=> 5-O-(1-Carboxyvinyl)-3-phosphoshikimate. Phosphoenolpyruvate + Shikimate 3-phosphate <=> Orthophosphate + 5-O-(1-Carboxyvinyl)-3-phosphoshikimate (R03460, EC 2.5.1.19). Catalysed by 3-phosphoshikimate 1-carboxyvinyltransferase: aroA (CKA81_07230).
  3-Methyl-2-oxobutanoic acid <=> 2-Dehydropantoate. 5,10-Methylenetetrahydrofolate + 3-Methyl-2-oxobutanoic acid + H2O <=> Tetrahydrofolate + 2-Dehydropantoate (R01226, EC 2.1.2.11). Catalysed by 3-methyl-2-oxobutanoate hydroxymethyltransferase: panB (CKA81_15515).
